One subsystem of AGORA 1.03 Helicobacter pylori 26695, a genome-scale metabolic model of Helicobacter pylori 26695: 30 reactions and 15 genes.

1. glucosamine-1-phosphate N-acetyltransferase, EC 2.3.1.157, 2.3.1.4
   Acetyl-CoA + D-Glucosamine 1-phosphate -> N-Acetyl-D-glucosamine 1-phosphate + CoA + H+  (cytosol)
   Genes: 85962.8.peg.713

2. glutamine synthetase (uaaAgld), EC 6.3.1.2
   ATP + Ammonium + Undecaprenyl-diphospho-N-acetylmuramoyl-(N-acetylglucosamine)-L-alanyl-D-glutamyl-L-lysyl-D-alanyl-D-alanine -> ADP + H+ + phosphate + Undecaprenyl-diphospho-N-acetylmuramoyl-(N-acetylglucosamine)-L-alanyl-D-glutaminyl-L-lysyl-D-alanyl-D-alanine  (cytosol)
   Genes: 85962.8.peg.538

3. Hexadecanoyl(palmitoyl)-glycerol-3-phosphate O-acyltransferase
   Glycerol 3-phosphate + fa6coa,Iso-C16:0 CoA Isohexadecanoyl-CoA <-> 1-hexadecanoyl-sn-glycerol 3-phosphate + CoA  (cytosol)
   Genes: 85962.8.peg.1585 and 85962.8.peg.211

4. phosphoglucosamine mutase, EC 5.4.2.10
   D-Glucosamine 1-phosphate <-> D-Glucosamine 6-phosphate  (cytosol)
   Genes: 85962.8.peg.78

5. Stearoyl-glycerol-3-phosphate O-acyltransferase
   Glycerol 3-phosphate + Stearoyl-CoA (n-C18:0CoA) -> 1-octadecanoyl-sn-glycerol 3-phosphate + CoA  (cytosol)
   Genes: 85962.8.peg.1585 and 85962.8.peg.211

6. Tetradecanoyl-CoA(myristoyl)-glycerol-3-phosphate O-acyltransferase
   Glycerol 3-phosphate + Tetradecanoyl-CoA (n-C14:0CoA) <-> 1-tetradecanoyl-sn-glycerol 3-phosphate + CoA  (cytosol)
   Genes: 85962.8.peg.1585 and 85962.8.peg.211

7. myristoyl-lipoteichoic acid synthesis (n=24), linked, N-acetylglucosamine substituted
   Myristoyllipoteichoic acid (n=24), linked, unsubstituted + 24 UDP-N-acetyl-alpha-D-glucosamine(2-) <-> 24 H+ + Myristoyllipoteichoic acid (n=24), linked, N-acetyl-D-glucosamine + 24 UDP  (cytosol)
   Genes: 85962.8.peg.1662

8. palmitoyl-lipoteichoic acid synthesis (n=24), linked, N-acetylglucosamine substituted
   Palmitoyllipoteichoic acid (n=24), linked, unsubstituted + 24 UDP-N-acetyl-alpha-D-glucosamine(2-) <-> 24 H+ + Palmitoyllipoteichoic acid (n=24), linked, N-acetyl-D-glucosamine + 24 UDP  (cytosol)
   Genes: 85962.8.peg.1662

9. stearoyl-lipoteichoic acid synthesis (n=24), linked, N-acetylglucosamine substituted
   Stearoyllipoteichoic acid (n=24), linked, unsubstituted + 24 UDP-N-acetyl-alpha-D-glucosamine(2-) <-> 24 H+ + Stearoyllipoteichoic acid (n=24), linked, N-acetyl-D-glucosamine + 24 UDP  (cytosol)
   Genes: 85962.8.peg.1662

10. anteisopentadecanoyl-lipoteichoic acid synthesis (n=24), linked, N-acetylglucosamine substituted
   Anteisopentadecanoyllipoteichoic acid (n=24), linked, unsubstituted + 24 UDP-N-acetyl-alpha-D-glucosamine(2-) <-> Anteisopentadecanoyllipoteichoic acid (n=24), linked, N-acetyl-D-glucosamine + 24 H+ + 24 UDP  (cytosol)
   Genes: 85962.8.peg.1662

11. anteisoheptadecanoyl-lipoteichoic acid synthesis (n=24), linked, N-acetylglucosamine substituted
   Anteisoheptadecanoyllipoteichoic acid (n=24), linked, unsubstituted + 24 UDP-N-acetyl-alpha-D-glucosamine(2-) <-> Anteisoheptadecanoyllipoteichoic acid (n=24), linked, N-acetyl-D-glucosamine + 24 H+ + 24 UDP  (cytosol)
   Genes: 85962.8.peg.1662

12. isotetradecanoyl-lipoteichoic acid synthesis (n=24), linked, N-acetylglucosamine substituted
   Isotetradecanoyllipoteichoic acid (n=24), linked, unsubstituted + 24 UDP-N-acetyl-alpha-D-glucosamine(2-) <-> 24 H+ + Isotetradecanoyllipoteichoic acid (n=24), linked, N-acetyl-D-glucosamine + 24 UDP  (cytosol)
   Genes: 85962.8.peg.1662

13. isopentadecanoyl-lipoteichoic acid synthesis (n=24), linked, N-acetylglucosamine substituted
   Isopentadecanoyllipoteichoic acid (n=24), linked, unsubstituted + 24 UDP-N-acetyl-alpha-D-glucosamine(2-) <-> 24 H+ + Isopentadecanoyllipoteichoic acid (n=24), linked, N-acetyl-D-glucosamine + 24 UDP  (cytosol)
   Genes: 85962.8.peg.1662

14. isohexadecanoyl-lipoteichoic acid synthesis (n=24), linked, N-acetylglucosamine substituted
   Isohexadecanoyllipoteichoic acid (n=24), linked, unsubstituted + 24 UDP-N-acetyl-alpha-D-glucosamine(2-) <-> 24 H+ + Isohexadecanoyllipoteichoic acid (n=24), linked, N-acetyl-D-glucosamine + 24 UDP  (cytosol)
   Genes: 85962.8.peg.1662

15. isoheptadecanoyl-lipoteichoic acid synthesis (n=24), linked, N-acetylglucosamine substituted
   Isoheptadecanoyllipoteichoic acid (n=24), linked, unsubstituted + 24 UDP-N-acetyl-alpha-D-glucosamine(2-) <-> 24 H+ + Isoheptadecanoyllipoteichoic acid (n=24), linked, N-acetyl-D-glucosamine + 24 UDP  (cytosol)
   Genes: 85962.8.peg.1662

16. UDP-N-acetylenolpyruvoylglucosamine reductase, EC 1.3.1.98
   H+ + NADPH + UDP-N-acetyl-3-O-(1-carboxyvinyl)-D-glucosamine -> NADP+ + UDP-N-acetylmuramate  (cytosol)
   Genes: 85962.8.peg.1487

17. UDP-N-acetylmuramoyl-L-alanine synthetase, EC 6.3.2.8
   L-alanine + ATP + UDP-N-acetylmuramate -> ADP + H+ + phosphate + UDP-N-acetylmuramoyl-L-alanine  (cytosol)
   Genes: 85962.8.peg.653

18. UDP-N-acetylmuramoyl-L-alanyl-D-glutamate synthetase, EC 6.3.2.9
   ATP + D-Glutamate + UDP-N-acetylmuramoyl-L-alanine -> ADP + H+ + phosphate + UDP-N-acetylmuramoyl-L-alanyl-D-glutamate  (cytosol)
   Genes: 85962.8.peg.520

19. UDP-N-acetylmuramoyl-L-alanyl-D-glutamyl-meso-2,6-diaminopimelate synthetase, EC 6.3.2.13
   meso-2,6-Diaminoheptanedioate + ATP + UDP-N-acetylmuramoyl-L-alanyl-D-glutamate -> ADP + H+ + phosphate + UDP-N-acetylmuramoyl-L-alanyl-D-gamma-glutamyl-meso-2,6-diaminopimelate  (cytosol)
   Genes: 85962.8.peg.1568

20. UDP-N-acetylmuramoyl-L-alanyl-D-glutamyl-meso-2,6-diaminopimeloyl-D-alanyl-D-alanine synthetase, EC 6.3.2.10
   D-Alanyl-D-alanine + ATP + UDP-N-acetylmuramoyl-L-alanyl-D-gamma-glutamyl-meso-2,6-diaminopimelate -> ADP + H+ + phosphate + UDP-N-acetylmuramoyl-L-alanyl-D-glutamyl-meso-2,6-diaminopimeloyl-D-alanyl-D-alanine  (cytosol)
   Genes: 85962.8.peg.772

21. phospho-N-acetylmuramoyl-pentapeptide-transferase (meso-2,6-diaminopimelate), EC 2.7.8.13
   Undecaprenyl phosphate + UDP-N-acetylmuramoyl-L-alanyl-D-glutamyl-meso-2,6-diaminopimeloyl-D-alanyl-D-alanine -> Undecaprenyl-diphospho-N-acetylmuramoyl-L-alanyl-D-glutamyl-meso-2,6-diaminopimeloyl-D-alanyl-D-alanine + UMP  (cytosol)
   Genes: 85962.8.peg.519

22. UDP-N-acetylglucosamine-N-acetylmuramyl-(pentapeptide)pyrophosphoryl-undecaprenol N-acetylglucosamine transferase, EC 2.4.1.227
   UDP-N-acetyl-alpha-D-glucosamine(2-) + Undecaprenyl-diphospho-N-acetylmuramoyl-L-alanyl-D-glutamyl-meso-2,6-diaminopimeloyl-D-alanyl-D-alanine -> H+ + Undecaprenyl-diphospho-N-acetylmuramoyl-(N-acetylglucosamine)-L-ala-D-glu-meso-2,6-diaminopimeloyl-D-ala-D-ala + UDP  (cytosol)
   Genes: 85962.8.peg.1209

23. glutamine synthetase (uaagmda), EC 6.3.1.2
   ATP + Ammonium + Undecaprenyl-diphospho-N-acetylmuramoyl-(N-acetylglucosamine)-L-ala-D-glu-meso-2,6-diaminopimeloyl-D-ala-D-ala -> ADP + H+ + phosphate + Undecaprenyl-diphospho-N-acetylmuramoyl-(N-acetylglucosamine)-L-alanyl-D-glutaminyl-meso-2,6-diaminopimeloyl-D-alanyl-D-alanine  (cytosol)
   Genes: 85962.8.peg.538

24. Peptidoglycan subunit synthesis
   Peptidoglycan polymer (n-1 subunits) + H+ + Undecaprenyl-diphospho-N-acetylmuramoyl-(N-acetylglucosamine)-L-ala-D-glu-meso-2,6-diaminopimeloyl-D-ala-D-ala -> Peptidoglycan polymer (n subunits) + CO2 + Undecaprenyl diphosphate  (cytosol)
   Genes: 85962.8.peg.625

25. undecaprenyl-diphosphatase
   H2O + Undecaprenyl diphosphate -> H+ + phosphate + Undecaprenyl phosphate  (cytosol)

26. UDP-N-acetylglucosamine:undecaprenylphosphate N-acetylglucosamine -1-phosphate transferase
   UDP-N-acetyl-alpha-D-glucosamine(2-) + Undecaprenyl phosphate -> UMP + Undecaprenyl diphospho N-acetyl-glucosamine  (cytosol)
   Genes: 85962.8.peg.1662

27. phospho-N-acetylmuramoyl-pentapeptide-transferase (gamma-glutamate), EC 2.7.8.13
   UDP-N-acetylmuramoyl-L-alanyl-gamma-D-glutamyl-L-lysyl-D-alanyl-D-alanine + Undecaprenyl phosphate -> Undecaprenyl-diphospho-N-acetylmuramoyl-L-alanyl-gamma-D-glutamyl-L-lysyl-D-alanyl-D-alanine + UMP  (cytosol)
   Genes: 85962.8.peg.519

28. UDP-N-acetylglucosamine-N-acetylmuramyl-(pentapeptide)pyrophosphoryl-undecaprenol N-acetylglucosamine transferase, EC 2.4.1.227
   Undecaprenyl-diphospho-N-acetylmuramoyl-L-alanyl-gamma-D-glutamyl-L-lysyl-D-alanyl-D-alanine + UDP-N-acetyl-alpha-D-glucosamine(2-) -> H+ + Undecaprenyl-diphospho-N-acetylmuramoyl-(N-acetylglucosamine)-L-alanyl-gamma-D-glutamyl-L-lysyl-D-alanyl-D-alanine + UDP  (cytosol)
   Genes: 85962.8.peg.1209

29. glutamine synthetase (uaaGgla), EC 6.3.1.2, 6.3.5.-
   ATP + Ammonium + Undecaprenyl-diphospho-N-acetylmuramoyl-(N-acetylglucosamine)-L-alanyl-gamma-D-glutamyl-L-lysyl-D-alanyl-D-alanine -> ADP + H+ + phosphate + Undecaprenyl-diphospho-N-acetylmuramoyl-(N-acetylglucosamine)-L-alanyl-D-isoglutaminyl-L-lysyl-D-alanyl-D-alanine  (cytosol)
   Genes: 85962.8.peg.538

30. URFGTT, EC 2.1.1.163, 2.1.1.201
   2-Octaprenyl-6-methoxy-1,4-benzoquinone + S-Adenosyl-L-methionine -> 2-Octaprenyl-3-methyl-6-methoxy-1,4-benzoquinone + S-Adenosyl-L-homocysteine + H+  (cytosol)
   Genes: 85962.8.peg.1557

Genes: 85962.8.peg.1662, 85962.8.peg.713, 85962.8.peg.538, 85962.8.peg.1585, 85962.8.peg.211, 85962.8.peg.519, 85962.8.peg.625, 85962.8.peg.78, 85962.8.peg.1568, 85962.8.peg.1209, 85962.8.peg.520, 85962.8.peg.653, 85962.8.peg.1487, 85962.8.peg.772, 85962.8.peg.1557

Subsystem: Cell wall biosynthesis